P1_B6 (Mvgnu/glyclact): Cell Envelope Biosynthesis
Organism: an organism or community that the file does not name
53 reactions and 38 genes.
The model file names no subsystems; reactions are grouped by the subsystem or pathway that their identifiers have in BiGG, VMH, KEGG or MetaCyc, so a group may be only a fragment of its pathway.

- (R)-3-Hydroxyoctanoyl-[acyl-carrier protein] → H2O + Trans-Oct-2-enoyl-[acyl-carrier protein] in the cytosol. 3-hydroxyacyl-[acyl-carrier-protein] dehydratase (n-C8:0) (EC 2.3.1.-, 2.3.1.85, 2.3.1.86, 4.2.1.58, 4.2.1.59, 4.2.1.61), encoded by ODOCAPHA_00351 or ODOCAPHA_03438.
- H+ + NADH + Trans-Oct-2-enoyl-[acyl-carrier protein] → NAD+ + Octanoyl-ACP (n-C8:0ACP) in the cytosol. Enoyl-[acyl-carrier-protein] reductase (NADH) (n-C8:0) (EC 2.3.1.-), encoded by ODOCAPHA_02865.
- H2O + Octanoyl-ACP (n-C8:0ACP) → Acyl carrier protein + H+ + Octanoate (n-C8:0) in the cytosol. Fatty-acyl-ACP hydrolase (EC 3.1.2.21), encoded by ODOCAPHA_01150.
- Acyl carrier protein + ATP + Tetradecenoate (n-C14:1) → AMP + Diphosphate + Cis-tetradec-7-enoyl-[acyl-carrier protein] (n-C14:1) in the cytosol. Acyl-[acyl-carrier-protein] synthetase  (n-C14:1) (EC 6.2.1.20), encoded by ODOCAPHA_02794 or (ODOCAPHA_00484 and ODOCAPHA_04001).
- H2O + Cis-tetradec-7-enoyl-[acyl-carrier protein] (n-C14:1) → Acyl carrier protein + H+ + Tetradecenoate (n-C14:1) in the cytosol. Fatty-acyl-ACP hydrolase (EC 3.1.2.14), encoded by ODOCAPHA_01150.
- Acyl carrier protein + ATP + Hexadecenoate (n-C16:1) → AMP + Cis-hexadec-9-enoyl-[acyl-carrier protein] (n-C16:1) + Diphosphate in the cytosol. Acyl-[acyl-carrier-protein] synthetase  (n-C16:1), encoded by ODOCAPHA_02794 or (ODOCAPHA_00484 and ODOCAPHA_04001).
- H2O + Cis-hexadec-9-enoyl-[acyl-carrier protein] (n-C16:1) → Acyl carrier protein + H+ + Hexadecenoate (n-C16:1) in the cytosol. Fatty-acyl-ACP hydrolase (EC 3.1.2.14), encoded by ODOCAPHA_01150.
- Acyl carrier protein + ATP + Dodecanoate (n-C12:0) → AMP + Dodecanoyl-ACP (n-C12:0ACP) + Diphosphate in the cytosol. Acyl-[acyl-carrier-protein] synthetase  (n-C12:0) (EC 6.2.1.), encoded by ODOCAPHA_02794 or (ODOCAPHA_00484 and ODOCAPHA_04001).
- Dodecanoyl-ACP (n-C12:0ACP) + H2O → Acyl carrier protein + Dodecanoate (n-C12:0) + H+ in the cytosol. Fatty-acyl-ACP hydrolase (EC 3.1.2.21), encoded by ODOCAPHA_01150.
- Acyl carrier protein + ATP + Octanoate (n-C8:0) → AMP + Octanoyl-ACP (n-C8:0ACP) + Diphosphate in the cytosol. Acyl-[acyl-carrier-protein] synthetase  (n-C8:0) (EC 6.2.1.), encoded by ODOCAPHA_02794 or (ODOCAPHA_00484 and ODOCAPHA_04001).
- H+ + NADPH + Trans-Oct-2-enoyl-[acyl-carrier protein] → NADP+ + Octanoyl-ACP (n-C8:0ACP) in the cytosol. Enoyl-[acyl-carrier-protein] reductase (NADPH) (n-C8:0) (EC 2.3.1.86), encoded by ODOCAPHA_02865.
- 2 D-Alanine + ATP ⇌ ADP + D-Alanyl-D-alanine + H+ + Phosphate in the cytosol. D-alanine-D-alanine ligase (reversible) (EC 6.3.2.4), encoded by ODOCAPHA_01121 or ODOCAPHA_03351 or ODOCAPHA_03352.
- D-Alanyl-D-alanine + ATP + UDP-N-acetylmuramoyl-L-alanyl-D-gamma-glutamyl-meso-2,6-diaminopimelate → ADP + H+ + Phosphate + UDP-N-acetylmuramoyl-L-alanyl-D-glutamyl-meso-2,6-diaminopimeloyl-D-alanyl-D-alanine in the cytosol. UDP-N-acetylmuramoyl-L-alanyl-D-glutamyl-meso-2,6-diaminopimeloyl-D-alanyl-D-alanine synthetase (EC 6.3.2.10), encoded by ODOCAPHA_03345.
- Undecaprenyl phosphate + UDP-N-acetylmuramoyl-L-alanyl-D-glutamyl-meso-2,6-diaminopimeloyl-D-alanyl-D-alanine → Undecaprenyl-diphospho-N-acetylmuramoyl-L-alanyl-D-glutamyl-meso-2,6-diaminopimeloyl-D-alanyl-D-alanine + UMP in the cytosol. Phospho-N-acetylmuramoyl-pentapeptide-transferase (meso-2,6-diaminopimelate) (EC 2.7.8.13), encoded by ODOCAPHA_03346.
- UDP-N-acetyl-D-glucosamine + Undecaprenyl-diphospho-N-acetylmuramoyl-L-alanyl-D-glutamyl-meso-2,6-diaminopimeloyl-D-alanyl-D-alanine → H+ + Undecaprenyl-diphospho-N-acetylmuramoyl-(N-acetylglucosamine)-L-ala-D-glu-meso-2,6-diaminopimeloyl-D-ala-D-ala + UDP in the cytosol. UDP-N-acetylglucosamine-N-acetylmuramyl-(pentapeptide)pyrophosphoryl-undecaprenol N-acetylglucosamine transferase (EC 2.4.1.227), encoded by ODOCAPHA_03349.
- Ethanolamine → Acetaldehyde + Ammonium in the cytosol. Ethanolamine ammonia-lyase (EC 4.3.1.7), encoded by ODOCAPHA_03824 or (ODOCAPHA_03824 and ODOCAPHA_03825).
- ATP [cytosol] + CoA [cytosol] + Decanoate (n-C10:0) [periplasm] + H+ [periplasm] → AMP [cytosol] + Decanoyl-CoA (n-C10:0CoA) [cytosol] + H+ [cytosol] + Diphosphate [cytosol]. Fatty-acid-CoA ligase (decanoate transport via vectoral Co-A coupling), encoded by ODOCAPHA_00782 or ODOCAPHA_01983.
- Decanoyl-CoA (n-C10:0CoA) + H2O → CoA + Decanoate (n-C10:0) + H+ in the cytosol. Fatty-acid-CoA thioesterase (decanoate) (EC 3.1.2.2), encoded by ODOCAPHA_01206.
- ATP [cytosol] + CoA [cytosol] + Dodecanoate (n-C12:0) [periplasm] + H+ [periplasm] → AMP [cytosol] + Dodecanoyl-CoA (n-C12:0CoA) [cytosol] + H+ [cytosol] + Diphosphate [cytosol]. Fatty-acid-CoA ligase (dodecanoate transport via vectoral Co-A coupling), encoded by ODOCAPHA_00782 or ODOCAPHA_01983.
- Dodecanoyl-CoA (n-C12:0CoA) + H2O → CoA + Dodecanoate (n-C12:0) + H+ in the cytosol. Fatty-acid-CoA thioesterase (dodecanoate) (EC 3.1.2.2), encoded by ODOCAPHA_01206.
- ATP [cytosol] + CoA [cytosol] + H+ [periplasm] + Tetradecanoate (n-C14:0) [periplasm] → AMP [cytosol] + H+ [cytosol] + Diphosphate [cytosol] + Tetradecanoyl-CoA (n-C14:0CoA) [cytosol]. Fatty-acid-CoA ligase (tetradecanoate transport via vectoral Co-A coupling), encoded by ODOCAPHA_00782 or ODOCAPHA_01983.
- H2O + Tetradecanoyl-CoA (n-C14:0CoA) → CoA + H+ + Tetradecanoate (n-C14:0) in the cytosol. Fatty-acid-CoA thioesterase (tetradecanoate) (EC 3.1.2.2), encoded by ODOCAPHA_01206 or ODOCAPHA_02901.
- ATP [cytosol] + CoA [cytosol] + H+ [periplasm] + Tetradecenoate (n-C14:1) [periplasm] → AMP [cytosol] + H+ [cytosol] + Diphosphate [cytosol] + Tetradecenoyl-CoA (n-C14:1CoA) [cytosol]. Fatty-acid-CoA ligase (tetradecenoate transport via vectoral Co-A coupling), encoded by ODOCAPHA_00782 or ODOCAPHA_01983.
- H2O + Tetradecenoyl-CoA (n-C14:1CoA) → CoA + H+ + Tetradecenoate (n-C14:1) in the cytosol. Fatty-acid-CoA thioesterase (tetradecenoate), encoded by ODOCAPHA_01206.
- ATP [cytosol] + CoA [cytosol] + H+ [periplasm] + Hexadecanoate (n-C16:0) [periplasm] → AMP [cytosol] + H+ [cytosol] + Palmitoyl-CoA (n-C16:0CoA) [cytosol] + Diphosphate [cytosol]. Fatty-acid-CoA ligase (hexadecanoate transport via vectoral Co-A coupling), encoded by ODOCAPHA_00782 or ODOCAPHA_01983.
- H2O + Palmitoyl-CoA (n-C16:0CoA) → CoA + H+ + Hexadecanoate (n-C16:0) in the cytosol. Fatty-acid-CoA thioesterase (hexadecanoate) (EC 3.1.2.2, 3.1.2.22), encoded by ODOCAPHA_01206 or ODOCAPHA_02901.
- ATP [cytosol] + CoA [cytosol] + H+ [periplasm] + Hexadecenoate (n-C16:1) [periplasm] → AMP [cytosol] + H+ [cytosol] + Hexadecenoyl-CoA (n-C16:1CoA) [cytosol] + Diphosphate [cytosol]. Fatty-acid-CoA ligase (hexadecenoate transport via vectoral Co-A coupling), encoded by ODOCAPHA_00782 or ODOCAPHA_01983.
- H2O + Hexadecenoyl-CoA (n-C16:1CoA) → CoA + H+ + Hexadecenoate (n-C16:1) in the cytosol. Fatty-acid-CoA thioesterase (hexadecenoate), encoded by ODOCAPHA_01206 or ODOCAPHA_02901.
- ATP [cytosol] + CoA [cytosol] + H+ [periplasm] + Octadecanoate (n-C18:0) [periplasm] → AMP [cytosol] + H+ [cytosol] + Diphosphate [cytosol] + Stearoyl-CoA (n-C18:0CoA) [cytosol]. Fatty-acid-CoA ligase (octadecanoate transport via vectoral Co-A coupling), encoded by ODOCAPHA_00782 or ODOCAPHA_01983.
- H2O + Stearoyl-CoA (n-C18:0CoA) → CoA + H+ + Octadecanoate (n-C18:0) in the cytosol. Fatty-acid-CoA thioesterase (octadecanoate) (EC 3.1.2.2), encoded by ODOCAPHA_01206.
- ATP [cytosol] + CoA [cytosol] + H+ [periplasm] + Octadecenoate (n-C18:1) [periplasm] → AMP [cytosol] + H+ [cytosol] + Octadecenoyl-CoA (n-C18:1CoA) [cytosol] + Diphosphate [cytosol]. Fatty-acid-CoA ligase (octadecenoate transport via vectoral Co-A coupling), encoded by ODOCAPHA_00782 or ODOCAPHA_01983.
- H2O + Octadecenoyl-CoA (n-C18:1CoA) → CoA + H+ + Octadecenoate (n-C18:1) in the cytosol. Fatty-acid-CoA thioesterase (octadecenoate), encoded by ODOCAPHA_01206.
- ATP [cytosol] + CoA [cytosol] + H+ [periplasm] + Hexanoate (n-C6:0) [periplasm] → AMP [cytosol] + H+ [cytosol] + Hexanoyl-CoA (n-C6:0CoA) [cytosol] + Diphosphate [cytosol]. Fatty-acid-CoA ligase (hexanoate transport via vectoral Co-A coupling), encoded by ODOCAPHA_00782 or ODOCAPHA_01983.
- H2O + Hexanoyl-CoA (n-C6:0CoA) → CoA + H+ + Hexanoate (n-C6:0) in the cytosol. Fatty-acid-CoA thioesterase (hexanoate), encoded by ODOCAPHA_01206.
- ATP [cytosol] + CoA [cytosol] + H+ [periplasm] + Octanoate (n-C8:0) [periplasm] → AMP [cytosol] + H+ [cytosol] + Octanoyl-CoA (n-C8:0CoA) [cytosol] + Diphosphate [cytosol]. Fatty-acid-CoA ligase (octanoate transport via vectoral Co-A coupling), encoded by ODOCAPHA_00782 or ODOCAPHA_01983.
- H2O + Octanoyl-CoA (n-C8:0CoA) → CoA + H+ + Octanoate (n-C8:0) in the cytosol. Fatty-acid-CoA thioesterase (octanoate), encoded by ODOCAPHA_01206.
- Acetyl-CoA + D-Glucosamine 1-phosphate → N-Acetyl-D-glucosamine 1-phosphate + CoA + H+ in the cytosol. Glucosamine-1-phosphate N-acetyltransferase (EC 2.3.1.157, 2.3.1.4), encoded by ODOCAPHA_01810 or ODOCAPHA_04428.
- N-Acetyl-D-glucosamine 1-phosphate + H+ + UTP → Diphosphate + UDP-N-acetyl-D-glucosamine in the cytosol. UDP-N-acetylglucosamine diphosphorylase (EC 2.7.7.23), encoded by ODOCAPHA_01810 or ODOCAPHA_04428.
- Phosphoenolpyruvate + UDP-N-acetyl-D-glucosamine → Phosphate + UDP-N-acetyl-3-O-(1-carboxyvinyl)-D-glucosamine in the cytosol. UDP-N-acetylglucosamine 1-carboxyvinyltransferase (EC 2.5.1.7), encoded by ODOCAPHA_03144.
- H+ + NADPH + UDP-N-acetyl-3-O-(1-carboxyvinyl)-D-glucosamine → NADP+ + UDP-N-acetylmuramate in the cytosol. UDP-N-acetylenolpyruvoylglucosamine reductase (EC 1.3.1.98), encoded by ODOCAPHA_04791.
- L-Alanine + ATP + UDP-N-acetylmuramate → ADP + H+ + Phosphate + UDP-N-acetylmuramoyl-L-alanine in the cytosol. UDP-N-acetylmuramoyl-L-alanine synthetase (EC 6.3.2.8), encoded by ODOCAPHA_03350.
- ATP + D-Glutamate + UDP-N-acetylmuramoyl-L-alanine → ADP + H+ + Phosphate + UDP-N-acetylmuramoyl-L-alanyl-D-glutamate in the cytosol. UDP-N-acetylmuramoyl-L-alanyl-D-glutamate synthetase (EC 6.3.2.9), encoded by ODOCAPHA_03347.
- Meso-2,6-Diaminoheptanedioate + ATP + UDP-N-acetylmuramoyl-L-alanyl-D-glutamate → ADP + H+ + Phosphate + UDP-N-acetylmuramoyl-L-alanyl-D-gamma-glutamyl-meso-2,6-diaminopimelate in the cytosol. UDP-N-acetylmuramoyl-L-alanyl-D-glutamyl-meso-2,6-diaminopimelate synthetase (EC 6.3.2.13), encoded by ODOCAPHA_03344.
- D-Glucose 1-phosphate + H+ + UTP → Diphosphate + UDPglucose in the cytosol. UTP-glucose-1-phosphate uridylyltransferase (irreversible) (EC 2.7.7.64, 2.7.7.9), encoded by ODOCAPHA_02917 or (ODOCAPHA_02917 and ODOCAPHA_04782).
- D-Fructose 6-phosphate + L-Glutamine → D-Glucosamine 6-phosphate + L-Glutamate in the cytosol. Glutamine-fructose-6-phosphate transaminase (EC 2.6.1.16), encoded by ODOCAPHA_01809.
- D-Glucosamine 1-phosphate ⇌ D-Glucosamine 6-phosphate in the cytosol. Phosphoglucosamine mutase (EC 5.4.2.10), encoded by ODOCAPHA_03130.
- D-Glutamate ⇌ L-Glutamate in the cytosol. Glutamate racemase (EC 5.1.1.3), encoded by ODOCAPHA_04318.
- H2O + 1D-myo-Inositol 1-phosphate → Myo-Inositol + Phosphate in the cytosol. Myo-inositol 1-phosphatase (EC 3.1.3.25), encoded by ODOCAPHA_03744.
- H2O + Undecaprenyl diphosphate → H+ + Phosphate + Undecaprenyl phosphate in the cytosol. Undecaprenyl-diphosphatase, encoded by ODOCAPHA_00214 or ODOCAPHA_02876 or ODOCAPHA_02994.
- Undecaprenyl phosphate [extracellular space] → Undecaprenyl phosphate [cytosol]. Undecaprenyl phosphate transport (external to cytoplasm), no gene assigned.
- GDP-D-mannose + H2O → GDP + H+ + D-Mannose in the cytosol. GDP-mannose mannosyl hydrolase, encoded by ODOCAPHA_02271.
- GDP-D-mannose + H2O → GMP + 2 H+ + D-Mannose 1-phosphate in the cytosol. GDP-mannose phyrophosphatase (EC 3.6.1.-, 3.6.1.21), encoded by ODOCAPHA_03808.
- GDP + H+ + D-Mannose 1-phosphate → GDP-D-mannose + Phosphate in the cytosol. Mannose-1-phosphate guanylyltransferase (GDP) (EC 2.7.7.22), encoded by ODOCAPHA_02269.